Pathway: Biosynthesis of secondary metabolites - Paenibacillus peoriae (part 3 of 3)
KEGG pathway ppeo01110
Organism: Paenibacillus peoriae (Prokaryotes > Bacteria > Bacilli > Paenibacillus)
Genes are placed on KEGG's reference pathway by orthology. The organism may not use every step.

Further reactions:
  S-Adenosylmethioninamine + Putrescine <=> Spermidine. S-Adenosylmethioninamine + Putrescine <=> 5'-Methylthioadenosine + Spermidine (R01920, EC 2.5.1.16). Catalysed by spermidine synthase: ABE82_00610, ABE82_11740.
  sn-Glycerol 3-phosphate <=> Glycerone phosphate. sn-Glycerol 3-phosphate + NAD+ <=> Glycerone phosphate + NADH + H+ (R00842, EC 1.1.1.94). Catalysed by glycerol-3-phosphate dehydrogenase (NAD(P)+): gpsA (ABE82_15125).
  sn-Glycerol 3-phosphate <=> Glycerone phosphate. sn-Glycerol 3-phosphate + NADP+ <=> Glycerone phosphate + NADPH + H+ (R00844, EC 1.1.1.94). Catalysed by glycerol-3-phosphate dehydrogenase (NAD(P)+): gpsA.
  sn-Glycerol 3-phosphate <=> Glycerone phosphate. sn-Glycerol 3-phosphate + FAD <=> Glycerone phosphate + FADH2 (R00848, EC 1.1.5.3). Catalysed by glycerol-3-phosphate dehydrogenase: ABE82_24245.
  sn-Glycerol 3-phosphate <=> 1-Acyl-sn-glycerol 3-phosphate. Acyl phosphate + sn-Glycerol 3-phosphate <=> 1-Acyl-sn-glycerol 3-phosphate + Orthophosphate (R12241, EC 2.3.1.275). Catalysed by acyl phosphate:glycerol-3-phosphate acyltransferase: ABE82_15130.
  D-Ribulose 5-phosphate <=> D-Xylulose 5-phosphate (R01529, EC 5.1.3.1). Catalysed by ribulose-phosphate 3-epimerase: ABE82_03180, ABE82_13090, ABE82_15820.
  2-Polyprenyl-6-methoxy-1,4-benzoquinone <=> 2-Polyprenyl-3-methyl-6-methoxy-1,4-benzoquinone. 2-Polyprenyl-6-methoxy-1,4-benzoquinone + S-Adenosyl-L-methionine <=> 2-Polyprenyl-3-methyl-6-methoxy-1,4-benzoquinone + S-Adenosyl-L-homocysteine (R08774). Catalysed by demethylmenaquinone methyltransferase / 2-methoxy-6-polyprenyl-1,4-benzoquinol methylase: ABE82_15050.
  D-Fructose 6-phosphate <=> D-Fructose 1,6-bisphosphate. ATP + D-Fructose 6-phosphate <=> ADP + D-Fructose 1,6-bisphosphate (R00756, EC 2.7.1.11). Catalysed by 6-phosphofructokinase 1: ABE82_09045.
  D-Fructose 1,6-bisphosphate <=> Glycerone phosphate + D-Glyceraldehyde 3-phosphate (R01068, EC 4.1.2.13). Catalysed by fructose-bisphosphate aldolase, class II: ABE82_00705.
  D-Glyceraldehyde 3-phosphate <=> Glycerone phosphate (R01015, EC 5.3.1.1). Catalysed by triosephosphate isomerase (TIM): tpiA (ABE82_00970).
  D-Glyceraldehyde 3-phosphate <=> 3-Phospho-D-glyceroyl phosphate. D-Glyceraldehyde 3-phosphate + Orthophosphate + NAD+ <=> 3-Phospho-D-glyceroyl phosphate + NADH + H+ (R01061, EC 1.2.1.12). Catalysed by glyceraldehyde 3-phosphate dehydrogenase (phosphorylating): ABE82_00960.
  D-Glyceraldehyde 3-phosphate + D-Fructose 6-phosphate <=> D-Erythrose 4-phosphate + D-Xylulose 5-phosphate. D-Fructose 6-phosphate + D-Glyceraldehyde 3-phosphate <=> D-Erythrose 4-phosphate + D-Xylulose 5-phosphate (R01067, EC 2.2.1.1). Catalysed by transketolase: ABE82_06680, ABE82_16300, ABE82_16305.
  D-Glyceraldehyde 3-phosphate + Sedoheptulose 7-phosphate <=> D-Xylulose 5-phosphate + D-Ribose 5-phosphate. Sedoheptulose 7-phosphate + D-Glyceraldehyde 3-phosphate <=> D-Ribose 5-phosphate + D-Xylulose 5-phosphate (R01641, EC 2.2.1.1). Catalysed by transketolase: ABE82_06680, ABE82_16300, ABE82_16305.
  D-Ribose 5-phosphate <=> 5-Phospho-alpha-D-ribose 1-diphosphate. ATP + D-Ribose 5-phosphate <=> AMP + 5-Phospho-alpha-D-ribose 1-diphosphate (R01049, EC 2.7.6.1). Catalysed by ribose-phosphate pyrophosphokinase: ABE82_00195.
  D-Ribose 5-phosphate <=> D-Ribulose 5-phosphate (R01056, EC 5.3.1.6). Catalysed by ribose 5-phosphate isomerase A: ABE82_09635; ribose 5-phosphate isomerase B: ABE82_03185.
  D-Glyceraldehyde 3-phosphate + Sedoheptulose 7-phosphate <=> D-Erythrose 4-phosphate + D-Fructose 6-phosphate. Sedoheptulose 7-phosphate + D-Glyceraldehyde 3-phosphate <=> D-Erythrose 4-phosphate + D-Fructose 6-phosphate (R08575, EC 2.2.1.2). Catalysed by transaldolase: ABE82_09600.
  D-Fructose 6-phosphate <=> D-Fructose 1,6-bisphosphate. D-Fructose 1,6-bisphosphate + H2O <=> D-Fructose 6-phosphate + Orthophosphate (R00762, EC 3.1.3.11). Catalysed by fructose-1,6-bisphosphatase II: glpX (ABE82_11550).
  L-2-Aminoadipate <=> 2-Oxoadipate. L-2-Aminoadipate + 2-Oxoglutarate <=> 2-Oxoadipate + L-Glutamate (R01939, EC 2.6.1.39). Catalysed by 2-aminoadipate transaminase: ABE82_07815, ABE82_16885.
  2-Oxoadipate <=> Glutaryl-CoA. 2-Oxoadipate + CoA + NAD+ <=> Glutaryl-CoA + CO2 + NADH + H+ (R01933, EC 1.2.1.-). Catalysed by dihydrolipoyl dehydrogenase: ABE82_08560, ABE82_13995, ABE82_15400; 2-oxoglutarate dehydrogenase E2 component (dihydrolipoamide succinyltransferase): ABE82_07115.
  Deacetylcephalosporin C <=> Cephalosporin C. Cephalosporin C + H2O <=> Deacetylcephalosporin C + Acetate (R03062, EC 3.1.1.41). Catalysed by cephalosporin-C deacetylase: ABE82_18600, ABE82_24380.
  Indole <=> L-Tryptophan. L-Serine + Indole <=> L-Tryptophan + H2O (R00674, EC 4.2.1.20). Catalysed by tryptophan synthase alpha chain: ABE82_14975; tryptophan synthase beta chain: ABE82_14980.
  S-Adenosyl-L-methionine <=> S-Adenosylmethioninamine. S-Adenosyl-L-methionine + H+ <=> S-Adenosylmethioninamine + CO2 (R00178, EC 4.1.1.50). Catalysed by S-adenosylmethionine decarboxylase: ABE82_06870, ABE82_19435.
  2,3,4,5-Tetrahydrodipicolinate <=> N-Acetyl-L-2-amino-6-oxopimelate. 2,3,4,5-Tetrahydrodipicolinate + Acetyl-CoA + H2O <=> N-Acetyl-L-2-amino-6-oxopimelate + CoA (R04364, EC 2.3.1.89). Catalysed by tetrahydrodipicolinate N-acetyltransferase: ABE82_17580.
  L-Arginine <=> Urea + L-Ornithine. L-Arginine + H2O <=> L-Ornithine + Urea (R00551, EC 3.5.3.1). Catalysed by arginase: ABE82_12465, ABE82_12865.
  L-Arginine <=> Agmatine. L-Arginine <=> Agmatine + CO2 (R00566, EC 4.1.1.19). Catalysed by arginine decarboxylase: ABE82_16105.
  Agmatine <=> N-Carbamoylputrescine. Agmatine + H2O <=> N-Carbamoylputrescine + Ammonia (R01416, EC 3.5.3.12). Catalysed by agmatine deiminase: ABE82_11795.
  Agmatine <=> N1-[(S)-3-amino-3-carboxypropyl]agmatine. N1-[(S)-3-amino-3-carboxypropyl]agmatine + NADP+ + H2O <=> Agmatine + L-Aspartate 4-semialdehyde + NADPH + H+ (R13291, EC 1.5.1.55). Catalysed by carboxyaminopropylagmatine dehydrogenase: ABE82_08775.
  Prephenate <=> 3-(4-Hydroxyphenyl)pyruvate. Prephenate + NAD+ <=> 3-(4-Hydroxyphenyl)pyruvate + CO2 + NADH + H+ (R01728, EC 1.3.1.12). Catalysed by prephenate dehydrogenase: ABE82_14965.
  Isocitrate <=> Oxalosuccinate. Isocitrate + NADP+ <=> Oxalosuccinate + NADPH + H+ (R01899, EC 1.1.1.42). Catalysed by isocitrate dehydrogenase: ABE82_08445.
  Oxalosuccinate <=> 2-Oxoglutarate. Oxalosuccinate <=> 2-Oxoglutarate + CO2 (R00268, EC 1.1.1.42). Catalysed by isocitrate dehydrogenase: ABE82_08445.
  (S)-Malate <=> Oxaloacetate. (S)-Malate + Quinone <=> Oxaloacetate + Hydroquinone (R00361, EC 1.1.5.4). Catalysed by malate dehydrogenase (quinone): ABE82_25505.
  (S)-Malate <=> Fumarate. (S)-Malate <=> Fumarate + H2O (R01082, EC 4.2.1.2). Catalysed by fumarate hydratase, class II: ABE82_13485.
  D-Glucose 1-phosphate <=> alpha-D-Glucose 6-phosphate (R00959, EC 5.4.2.2). Catalysed by phosphoglucomutase: ABE82_23335.
  alpha-D-Glucose 6-phosphate <=> beta-D-Glucose 6-phosphate (R02739, EC 5.3.1.9). Catalysed by glucose-6-phosphate isomerase: ABE82_06695.
  beta-D-Glucose 6-phosphate <=> D-Glucono-1,5-lactone 6-phosphate. beta-D-Glucose 6-phosphate + NADP+ <=> D-Glucono-1,5-lactone 6-phosphate + NADPH + H+ (R02736, EC 1.1.1.363, 1.1.1.49). Catalysed by glucose-6-phosphate 1-dehydrogenase: ABE82_10830, ABE82_20850.
  D-Glucono-1,5-lactone 6-phosphate <=> 6-Phospho-D-gluconate. D-Glucono-1,5-lactone 6-phosphate + H2O <=> 6-Phospho-D-gluconate (R02035, EC 3.1.1.31). Catalysed by 6-phosphogluconolactonase: ABE82_02380, ABE82_10855.
  6-Phospho-D-gluconate <=> D-Ribulose 5-phosphate. 6-Phospho-D-gluconate + NADP+ <=> D-Ribulose 5-phosphate + CO2 + NADPH + H+ (R01528, EC 1.1.1.44). Catalysed by 6-phosphogluconate dehydrogenase: ABE82_10835, ABE82_16080, ABE82_25410.
  6-Phospho-D-gluconate <=> D-Ribulose 5-phosphate. 6-Phospho-D-gluconate + NAD+ <=> D-Ribulose 5-phosphate + CO2 + NADH + H+ (R10221, EC 1.1.1.343). Catalysed by 6-phosphogluconate dehydrogenase: ABE82_10835, ABE82_16080, ABE82_25410.
  beta-D-Glucose 6-phosphate <=> D-Glucono-1,5-lactone 6-phosphate. beta-D-Glucose 6-phosphate + NAD+ <=> D-Glucono-1,5-lactone 6-phosphate + NADH + H+ (R10907, EC 1.1.1.363). Catalysed by glucose-6-phosphate 1-dehydrogenase: ABE82_10830, ABE82_20850.
  alpha-D-Glucose 6-phosphate <=> beta-D-Fructose 6-phosphate (R02740, EC 5.3.1.9). Catalysed by glucose-6-phosphate isomerase: ABE82_06695.
  alpha-D-Glucose 6-phosphate <=> D-Fructose 6-phosphate (R13199, EC 5.3.1.9). Catalysed by glucose-6-phosphate isomerase: ABE82_06695.
  D-Glucose 1-phosphate <=> D-Glucose 6-phosphate (R08639, EC 5.4.2.2). Catalysed by phosphoglucomutase: ABE82_23335.
  D-Glucose 6-phosphate <=> D-Glucose. ATP + D-Glucose <=> ADP + D-Glucose 6-phosphate (R00299, EC 2.7.1.2). Catalysed by glucokinase: ABE82_00910, ABE82_01785.
  D-Gluconic acid <=> 6-Phospho-D-gluconate. ATP + D-Gluconic acid <=> ADP + 6-Phospho-D-gluconate (R01737, EC 2.7.1.12). Catalysed by gluconokinase: ABE82_02330, ABE82_25400.
  D-Glucose 6-phosphate <=> D-Fructose 6-phosphate (R00771, EC 5.3.1.9). Catalysed by glucose-6-phosphate isomerase: ABE82_06695.
  1D-myo-Inositol 3-phosphate <=> myo-Inositol. 1D-myo-Inositol 3-phosphate + H2O <=> myo-Inositol + Orthophosphate (R01187, EC 3.1.3.25). Catalysed by myo-inositol-1(or 4)-monophosphatase: ABE82_03745.
  Starch <=> D-Glucose 1-phosphate. Starch + Orthophosphate <=> Amylose + D-Glucose 1-phosphate (R02111, EC 2.4.1.1). Catalysed by glycogen phosphorylase: ABE82_10990; pullulanase: ABE82_18790.
  Starch <=> Maltose + Dextrin. Starch <=> Dextrin + Maltose (R02112, EC 3.2.1.1, 3.2.1.133). Catalysed by alpha-amylase: ABE82_12330, ABE82_24470, ABE82_24690; cyclomaltodextrinase / maltogenic alpha-amylase / neopullulanase: ABE82_02285.
  Maltodextrin <=> Maltose. Maltodextrin + H2O <=> Maltose (R11262, EC 3.2.1.1, 3.2.1.133). Catalysed by alpha-amylase: ABE82_12330, ABE82_24470, ABE82_24690; cyclomaltodextrinase / maltogenic alpha-amylase / neopullulanase: ABE82_02285.
  L-Homoserine <=> O-Succinyl-L-homoserine. Succinyl-CoA + L-Homoserine <=> CoA + O-Succinyl-L-homoserine (R01777, EC 2.3.1.46). Catalysed by homoserine O-succinyltransferase/O-acetyltransferase: ABE82_07700.
  O-Succinyl-L-homoserine <=> Succinate + L-Cystathionine. O-Succinyl-L-homoserine + L-Cysteine <=> L-Cystathionine + Succinate (R03260, EC 2.5.1.48). Catalysed by cystathionine gamma-synthase: ABE82_07705.
  Succinate <=> Succinyl-CoA. ATP + Succinate + CoA <=> ADP + Orthophosphate + Succinyl-CoA (R00405, EC 6.2.1.5). Catalysed by succinyl-CoA synthetase alpha subunit: ABE82_10085; succinyl-CoA synthetase beta subunit: sucC (ABE82_10080).
  Succinate <=> Fumarate. Quinone + Succinate <=> Hydroquinone + Fumarate (R02164, EC 1.3.5.1). Catalysed by succinate dehydrogenase flavoprotein subunit: sdhA (ABE82_20370); succinate dehydrogenase iron-sulfur subunit: sdhB (ABE82_20365); succinate dehydrogenase cytochrome b subunit: ABE82_20375.
  L-Threonine <=> Glycine. L-Threonine <=> Glycine + Acetaldehyde (R00751, EC 4.1.2.48). Catalysed by threonine aldolase: ABE82_21910.
  L-Threonine <=> 2-Oxobutanoate. L-Threonine <=> 2-Oxobutanoate + Ammonia (R00996, EC 4.3.1.19). Catalysed by threonine dehydratase: ABE82_04095.
  Fe-coproporphyrin III <=> Coproporphyrin III. Fe-coproporphyrin III + 2 H+ <=> Coproporphyrin III + Fe2+ (R11329, EC 4.99.1.9). Catalysed by protoporphyrin/coproporphyrin ferrochelatase: ABE82_08960.
  Aminofructose 6-phosphate <=> Iminoerythrose 4-phosphate. Aminofructose 6-phosphate + D-Ribose 5-phosphate <=> Iminoerythrose 4-phosphate + Sedoheptulose 7-phosphate (R06590, EC 2.2.1.1). Catalysed by transketolase: ABE82_06680, ABE82_16300, ABE82_16305.
  AMP <=> ADP. ATP + AMP <=> 2 ADP (R00127, EC 2.7.4.3). Catalysed by adenylate kinase: ABE82_22440.
  IMP <=> 1-(5'-Phosphoribosyl)-5-formamido-4-imidazolecarboxamide. IMP + H2O <=> 1-(5'-Phosphoribosyl)-5-formamido-4-imidazolecarboxamide (R01127, EC 3.5.4.10). Catalysed by phosphoribosylaminoimidazolecarboxamide formyltransferase / IMP cyclohydrolase: purH (ABE82_03985).
  IMP <=> Xanthosine 5'-phosphate. IMP + NAD+ + H2O <=> Xanthosine 5'-phosphate + NADH + H+ (R01130, EC 1.1.1.205). Catalysed by IMP dehydrogenase: ABE82_00445.
  Xanthosine 5'-phosphate <=> Xanthine. Xanthosine 5'-phosphate + Diphosphate <=> Xanthine + 5-Phospho-alpha-D-ribose 1-diphosphate (R02142, EC 2.4.2.22, 2.4.2.8). Catalysed by hypoxanthine phosphoribosyltransferase: ABE82_00295; xanthine phosphoribosyltransferase: ABE82_09205, ABE82_25025.
  Xanthosine 5'-phosphate <=> Xanthosine. Xanthosine 5'-phosphate + H2O <=> Xanthosine + Orthophosphate (R02719, EC 3.1.3.5). Catalysed by 5'-nucleotidase: ABE82_08255; 5'-nucleotidase / UDP-sugar diphosphatase: ABE82_05650.
  Xanthosine <=> Xanthine. Xanthosine + Orthophosphate <=> Xanthine + alpha-D-Ribose 1-phosphate (R02297, EC 2.4.2.1). Catalysed by purine-nucleoside phosphorylase: ABE82_15340; purine-nucleoside phosphorylase: ABE82_21740; purine/pyrimidine-nucleoside phosphorylase: ABE82_06685.
  L-Asparagine <=> L-Aspartate. L-Asparagine + H2O <=> L-Aspartate + Ammonia (R00485, EC 3.5.1.1). Catalysed by L-asparaginase: ABE82_03910, ABE82_24940.
  Sulfate <=> Adenylyl sulfate. ATP + Sulfate <=> Diphosphate + Adenylyl sulfate (R00529, EC 2.7.7.4). Catalysed by sulfate adenylyltransferase: sat (ABE82_22370).
  L-Asparagine <=> L-Aspartate. ATP + L-Aspartate + L-Glutamine + H2O <=> AMP + Diphosphate + L-Asparagine + L-Glutamate (R00578, EC 6.3.5.4). Catalysed by asparagine synthase (glutamine-hydrolysing): ABE82_06110, ABE82_19750.
  (S)-Lactate <=> Pyruvate. (S)-Lactate + NAD+ <=> Pyruvate + NADH + H+ (R00703, EC 1.1.1.27). Catalysed by L-lactate dehydrogenase: ldh (ABE82_02315), ABE82_13575.
  Ethanol <=> Acetaldehyde. Ethanol + NADP+ <=> Acetaldehyde + NADPH + H+ (R00746, EC 1.1.1.2). Catalysed by alcohol dehydrogenase (NADP+): ABE82_04315.
  Ethanol <=> Acetaldehyde. Ethanol + NAD+ <=> Acetaldehyde + NADH + H+ (R00754, EC 1.1.1.1). Catalysed by S-(hydroxymethyl)glutathione dehydrogenase / alcohol dehydrogenase: ABE82_25215; acetaldehyde dehydrogenase / alcohol dehydrogenase: ABE82_15655; alcohol dehydrogenase, propanol-preferring: adhP (ABE82_01445).
  5-Phosphoribosylamine <=> 5-Phospho-alpha-D-ribose 1-diphosphate. 5-Phosphoribosylamine + Diphosphate + L-Glutamate <=> L-Glutamine + 5-Phospho-alpha-D-ribose 1-diphosphate + H2O (R01072, EC 2.4.2.14). Catalysed by amidophosphoribosyltransferase: ABE82_03970.
  L-Leucine <=> 4-Methyl-2-oxopentanoate. L-Leucine + 2-Oxoglutarate <=> 4-Methyl-2-oxopentanoate + L-Glutamate (R01090, EC 2.6.1.42). Catalysed by branched-chain amino acid aminotransferase: ABE82_19265.
  Butanoyl-CoA <=> Crotonoyl-CoA. Butanoyl-CoA + NAD+ <=> Crotonoyl-CoA + NADH + H+ (R01171, EC 1.3.1.44). Catalysed by enoyl-[acyl-carrier protein] reductase / trans-2-enoyl-CoA reductase (NAD+): ABE82_08820, ABE82_18515.
  alpha-D-Glucose <=> beta-D-Glucose (R01602, EC 5.1.3.3). Catalysed by aldose 1-epimerase: ABE82_13500, ABE82_20675.
  beta-D-Glucose <=> beta-D-Glucose 6-phosphate. ATP + beta-D-Glucose <=> ADP + beta-D-Glucose 6-phosphate (R01600, EC 2.7.1.2). Catalysed by glucokinase: ABE82_00910, ABE82_01785.
  Apo-[acyl-carrier protein] <=> Acyl-carrier protein. CoA + Apo-[acyl-carrier protein] <=> Adenosine 3',5'-bisphosphate + Acyl-carrier protein (R01625, EC 2.7.8.7). Catalysed by holo-[acyl-carrier protein] synthase: ABE82_03625.
  alpha-D-Glucose <=> alpha-D-Glucose 6-phosphate. ATP + alpha-D-Glucose <=> ADP + alpha-D-Glucose 6-phosphate (R01786, EC 2.7.1.2). Catalysed by glucokinase: ABE82_00910, ABE82_01785.
  N-Acetylornithine <=> N-Acetyl-L-glutamate 5-semialdehyde. N-Acetylornithine + 2-Oxoglutarate <=> N-Acetyl-L-glutamate 5-semialdehyde + L-Glutamate (R02283, EC 2.6.1.11). Catalysed by acetylornithine/N-succinyldiaminopimelate aminotransferase: ABE82_23030.
  Prunasin <=> Mandelonitrile. Prunasin + H2O <=> Mandelonitrile + D-Glucose (R02558, EC 3.2.1.21). Catalysed by beta-glucosidase: ABE82_01600, ABE82_04580, ABE82_05590, ABE82_17805, ABE82_24010; beta-glucosidase: ABE82_19505, ABE82_21480.
  N6-Acetyl-LL-2,6-diaminoheptanedioate <=> LL-2,6-Diaminoheptanedioate. N6-Acetyl-LL-2,6-diaminoheptanedioate + H2O <=> Acetate + LL-2,6-Diaminoheptanedioate (R02733, EC 3.5.1.47). Catalysed by N-acetyldiaminopimelate deacetylase: ABE82_17575.
  (R,R)-Butane-2,3-diol <=> (R)-Acetoin. (R,R)-Butane-2,3-diol + NAD+ <=> (R)-Acetoin + NADH + H+ (R02946, EC 1.1.1.4). Catalysed by (R,R)-butanediol dehydrogenase / meso-butanediol dehydrogenase / diacetyl reductase: ABE82_18215.
  Prunasin <=> Amygdalin. Prunasin + D-Glucose <=> Amygdalin + H2O (R02985, EC 3.2.1.21). Catalysed by beta-glucosidase: ABE82_01600, ABE82_04580, ABE82_05590, ABE82_17805, ABE82_24010; beta-glucosidase: ABE82_19505, ABE82_21480.
  Links (S)-2-Methylbutanoyl-CoA and CoA. (S)-2-Methylbutanoyl-CoA + Enzyme N6-(dihydrolipoyl)lysine <=> CoA + [Dihydrolipoyllysine-residue (2-methylpropanoyl)transferase] S-(2-methylbutanoyl)dihydrolipoyllysine (R03174, EC 2.3.1.168). Catalysed by 2-oxoisovalerate dehydrogenase E2 component (dihydrolipoyl transacylase): ABE82_15385.
  5-Phosphoribosylamine <=> 5'-Phosphoribosylglycinamide. ATP + 5-Phosphoribosylamine + Glycine <=> ADP + Orthophosphate + 5'-Phosphoribosylglycinamide (R04144, EC 6.3.4.13). Catalysed by phosphoribosylamine---glycine ligase: ABE82_03990.
  5'-Phosphoribosylglycinamide <=> 5'-Phosphoribosyl-N-formylglycinamide. 10-Formyltetrahydrofolate + 5'-Phosphoribosylglycinamide <=> Tetrahydrofolate + 5'-Phosphoribosyl-N-formylglycinamide (R04325, EC 2.1.2.2). Catalysed by phosphoribosylglycinamide formyltransferase 1: ABE82_03980.
  5'-Phosphoribosyl-N-formylglycinamide <=> 2-(Formamido)-N1-(5'-phosphoribosyl)acetamidine. ATP + 5'-Phosphoribosyl-N-formylglycinamide + L-Glutamine + H2O <=> ADP + Orthophosphate + 2-(Formamido)-N1-(5'-phosphoribosyl)acetamidine + L-Glutamate (R04463, EC 6.3.5.3). Catalysed by phosphoribosylformylglycinamidine synthase subunit PurS: ABE82_03955; phosphoribosylformylglycinamidine synthase subunit PurQ / glutaminase: ABE82_03960; phosphoribosylformylglycinamidine synthase subunit PurL: ABE82_03965.
  2-(Formamido)-N1-(5'-phosphoribosyl)acetamidine <=> Aminoimidazole ribotide. ATP + 2-(Formamido)-N1-(5'-phosphoribosyl)acetamidine <=> ADP + Orthophosphate + Aminoimidazole ribotide (R04208, EC 6.3.3.1). Catalysed by phosphoribosylformylglycinamidine cyclo-ligase: ABE82_03975.
  Aminoimidazole ribotide <=> 5-Carboxyamino-1-(5-phospho-D-ribosyl)imidazole. ATP + Aminoimidazole ribotide + HCO3- <=> ADP + Orthophosphate + 5-Carboxyamino-1-(5-phospho-D-ribosyl)imidazole (R07404, EC 6.3.4.18). Catalysed by 5-(carboxyamino)imidazole ribonucleotide synthase: ABE82_03935.
  5-Carboxyamino-1-(5-phospho-D-ribosyl)imidazole <=> 1-(5-Phospho-D-ribosyl)-5-amino-4-imidazolecarboxylate (R07405, EC 5.4.99.18). Catalysed by 5-(carboxyamino)imidazole ribonucleotide mutase: ABE82_03930.
  1-(5-Phospho-D-ribosyl)-5-amino-4-imidazolecarboxylate <=> 1-(5'-Phosphoribosyl)-5-amino-4-(N-succinocarboxamide)-imidazole. ATP + 1-(5-Phospho-D-ribosyl)-5-amino-4-imidazolecarboxylate + L-Aspartate <=> ADP + Orthophosphate + 1-(5'-Phosphoribosyl)-5-amino-4-(N-succinocarboxamide)-imidazole (R04591, EC 6.3.2.6). Catalysed by phosphoribosylaminoimidazole-succinocarboxamide synthase: ABE82_03950.
  1-(5'-Phosphoribosyl)-5-amino-4-(N-succinocarboxamide)-imidazole <=> 1-(5'-Phosphoribosyl)-5-amino-4-imidazolecarboxamide. 1-(5'-Phosphoribosyl)-5-amino-4-(N-succinocarboxamide)-imidazole <=> Fumarate + 1-(5'-Phosphoribosyl)-5-amino-4-imidazolecarboxamide (R04559, EC 4.3.2.2). Catalysed by adenylosuccinate lyase: ABE82_03940.
  1-(5'-Phosphoribosyl)-5-amino-4-imidazolecarboxamide <=> 1-(5'-Phosphoribosyl)-5-formamido-4-imidazolecarboxamide. 10-Formyltetrahydrofolate + 1-(5'-Phosphoribosyl)-5-amino-4-imidazolecarboxamide <=> Tetrahydrofolate + 1-(5'-Phosphoribosyl)-5-formamido-4-imidazolecarboxamide (R04560, EC 2.1.2.3). Catalysed by phosphoribosylaminoimidazolecarboxamide formyltransferase / IMP cyclohydrolase: purH.
  5'-Phosphoribosylglycinamide <=> 5'-Phosphoribosyl-N-formylglycinamide. Formate + ATP + 5'-Phosphoribosylglycinamide <=> ADP + Orthophosphate + 5'-Phosphoribosyl-N-formylglycinamide (R06974, EC 6.3.1.21). Catalysed by phosphoribosylglycinamide formyltransferase 2: purT (ABE82_14550).
  N6-Acetyl-LL-2,6-diaminoheptanedioate <=> N-Acetyl-L-2-amino-6-oxopimelate. N6-Acetyl-LL-2,6-diaminoheptanedioate + 2-Oxoglutarate <=> N-Acetyl-L-2-amino-6-oxopimelate + L-Glutamate (R04467, EC 2.6.1.-). Catalysed by aminotransferase: ABE82_17550.
  2-Octaprenyl-6-methoxy-1,4-benzoquinone <=> 2-Octaprenyl-3-methyl-6-methoxy-1,4-benzoquinone. 2-Octaprenyl-6-methoxy-1,4-benzoquinone + S-Adenosyl-L-methionine <=> 2-Octaprenyl-3-methyl-6-methoxy-1,4-benzoquinone + S-Adenosyl-L-homocysteine (R04990). Catalysed by demethylmenaquinone methyltransferase / 2-methoxy-6-polyprenyl-1,4-benzoquinol methylase: ABE82_15050.
  meso-2,3-Butanediol <=> (S)-Acetoin. meso-2,3-Butanediol + NAD+ <=> (S)-Acetoin + NADH + H+ (R10504, EC 1.1.1.-). Catalysed by (R,R)-butanediol dehydrogenase / meso-butanediol dehydrogenase / diacetyl reductase: ABE82_18215.
  Links Sinigrin and Sinigrin-6-phosphate. Sinigrin + Protein N(pi)-phospho-L-histidine <=> Sinigrin-6-phosphate + Protein histidine (R13791, EC 2.7.1.-). Catalysed by beta-glucoside PTS system EIICBA component: ABE82_03195, ABE82_06800, ABE82_06810, ABE82_08660, ABE82_11470, ABE82_12825, ABE82_17965, ABE82_19625, ABE82_20055, ABE82_20810, ABE82_21385.
  UDP-glucose <=> D-Glucose 1-phosphate. UTP + D-Glucose 1-phosphate <=> Diphosphate + UDP-glucose (R00289, EC 2.7.7.9). Catalysed by UTP--glucose-1-phosphate uridylyltransferase: ABE82_01685, ABE82_05910, ABE82_22860.
  D-Fructose <=> D-Fructose 6-phosphate. ATP + D-Fructose <=> ADP + D-Fructose 6-phosphate (R00760, EC 2.7.1.4). Catalysed by fructokinase: ABE82_07685, ABE82_12790.
  Sucrose <=> D-Fructose. Sucrose + H2O <=> D-Fructose + D-Glucose (R00801, EC 3.2.1.26). Catalysed by beta-fructofuranosidase: ABE82_01470, ABE82_05595, ABE82_21995.
  (S)-3-Methyl-2-oxopentanoic acid + Enzyme N6-(lipoyl)lysine <=> [Dihydrolipoyllysine-residue (2-methylpropanoyl)transferase] S-(2-methylbutanoyl)dihydrolipoyllysine + CO2 (R04225, EC 1.2.4.4). Catalysed by 2-oxoisovalerate dehydrogenase E1 component subunit alpha: ABE82_15395; 2-oxoisovalerate dehydrogenase E1 component subunit beta: ABE82_15390.
  Enzyme N6-(dihydrolipoyl)lysine + NAD+ <=> Enzyme N6-(lipoyl)lysine + NADH + H+ (R07618, EC 1.8.1.4). Catalysed by dihydrolipoyl dehydrogenase: ABE82_08560, ABE82_13995, ABE82_15400.
  Sinigrin-6-phosphate + H2O <=> Allyl isothiocyanate + Sulfate + D-Glucose 6-phosphate (R13792, EC 3.2.1.86). Catalysed by 6-phospho-beta-glucosidase: ABE82_08665, ABE82_11455, ABE82_11475, ABE82_11775, ABE82_12230, ABE82_12620, ABE82_12830, ABE82_14220, ABE82_16270, ABE82_17960, ABE82_19610, ABE82_20095, ABE82_20820, ABE82_21375, ABE82_24830.

Other genes on the map:
  ABE82_24070: nitric oxide synthase oxygenase [K00491; EC 1.14.14.47]
  ABE82_01410: pyruvate phosphate dikinase [K01006; EC 2.7.9.1]
  ABE82_09835: phosphate acyltransferase [K03621; EC 2.3.1.274]
  ABE82_11800: carbon-nitrogen hydrolase [K12251; EC 3.5.1.53]

Modules complete in this genome:
  Valine/isoleucine biosynthesis, pyruvate => valine / 2-oxobutanoate => isoleucine (M00019)
  Cysteine biosynthesis, serine => cysteine (M00021)
  Shikimate pathway, phosphoenolpyruvate + erythrose-4P => chorismate (M00022)
  C10-C20 isoprenoid biosynthesis, bacteria (M00364)
  Histidine biosynthesis, PRPP => histidine (M00026)
  Pantothenate biosynthesis, valine/L-aspartate => pantothenate (M00119)
  Threonine biosynthesis, aspartate => homoserine => threonine (M00018)
  Heme biosynthesis, plants and bacteria, glutamate => heme (M00121)
  C5 isoprenoid biosynthesis, non-mevalonate pathway (M00096)
  Leucine biosynthesis, 2-oxoisovalerate => 2-oxoisocaproate (M00432)
  dTDP-L-Rha biosynthesis, Glc-1P => dTDP-L-Rha (M00793)
